Path2Models BMID000000142297: Tyrosine metabolism
Organism: Arthrobacter sp. Rue61a
17 reactions and 20 genes.
The model assigns no subsystems; reactions are grouped by the KEGG pathway of their KEGG reaction, so a group may be only a fragment of its pathway. Arrows are two-way because the pipeline did not curate directions.

1. 4-Hydroxyphenylpyruvate:oxygen oxidoreductase (hydroxylating,decarboxylating) (MNXR120_i), EC 1.13.11.27
   CO(2) + homogentisate <-> 3-(4-hydroxyphenyl)pyruvate + dioxygen  (intracellular)
   Genes: ARUE_c41880

2. L-tyrosine:2-oxoglutarate aminotransferase (MNXR32524_i), EC 2.6.1.1, 2.6.1.5, 2.6.1.57, 2.6.1.9
   2-oxoglutarate + L-tyrosine zwitterion <-> 3-(4-hydroxyphenyl)pyruvate + L-glutamate  (intracellular)
   Genes: ARUE_c14760 or ARUE_c40540 or ARUE_c15160 or ARUE_c40380

3. L-Tyrosine:oxygen oxidoreductase (deaminating) (MNXR14134_i), EC 1.4.3.2
   H(+) + H2O + dioxygen + L-tyrosine zwitterion <-> H(+) + NH4(+) + 3-(4-hydroxyphenyl)pyruvate + hydrogen peroxide  (intracellular)
   Genes: ARUE_c14760 or ARUE_c15160 or ARUE_c40380 or ARUE_c40540

4. L-tyrosine:pyruvate aminotransferase (MNXR18726_i), EC 2.6.1.58
   pyruvate + L-tyrosine zwitterion <-> 3-(4-hydroxyphenyl)pyruvate + L-alanine zwitterion  (intracellular)
   Genes: ARUE_c14760 or ARUE_c15160 or ARUE_c40380 or ARUE_c40540

5. Tyramine:oxygen oxidoreductase(deaminating)(flavin-containing) (MNXR5174_i), EC 1.4.3.21, 1.4.3.22, 1.4.3.4, 1.4.3.6, 1.4.9.2
   H2O + dioxygen + tyramine <-> NH4(+) + hydrogen peroxide + (4-hydroxyphenyl)acetaldehyde  (intracellular)
   Genes: ARUE_c05480 or ARUE_c37570

6. 4-(2-Aminoethyl)-1,2-benzenediol:oxygen oxidoreductase(deaminating)(flavin-containing) (MNXR222_i), EC 1.4.3.21, 1.4.3.4, 1.4.3.6, 1.4.9.2
   H2O + dopamine + dioxygen <-> 3,4-dihydroxyphenylacetaldehyde + NH4(+) + hydrogen peroxide  (intracellular)
   Genes: ARUE_c05480 or ARUE_c37570

7. 4-hydroxyphenylacetate,NADH:oxygen oxidoreductase (3-hydroxylating) (MNXR10295_i), EC 1.14.14.9
   H2O + (3,4-dihydroxyphenyl)acetate + NAD(+) <-> H(+) + NADH(2-) + dioxygen + 4-hydroxyphenylacetate  (intracellular)
   Genes: ARUE_c05860

8. Succinate-semialdehyde:NAD+ oxidoreductase (MNXR4909_i), EC 1.2.1.16, 1.2.1.24
   2 H(+) + NADH(2-) + succinate(2-) <-> 4-oxobutanoate + H2O + NAD(+)  (intracellular)
   Genes: ARUE_c06180 or ARUE_c08110 or ARUE_c12680 or ARUE_c18110 or ARUE_c21110

9. 3,4-dihydroxyphenylethyleneglycol:NAD+ oxidoreductase (MNXR111_i), EC 1.1.1.1
   3,4-dihydroxyphenylethyleneglycol + NAD(+) <-> H(+) + NADH(2-) + 3,4-dihydroxymandelaldehyde  (intracellular)
   Genes: ARUE_c06170 or ARUE_c19430 or ARUE_c32120

10. 3-Hydroxyphenylacetate,NADH:oxygen oxidoreductase (3-hydroxylating) (MNXR15304_i), EC 1.14.14.9
   H2O + (3,4-dihydroxyphenyl)acetate + NAD(+) <-> H(+) + NADH(2-) + 3-hydroxyphenylacetate + dioxygen  (intracellular)
   Genes: ARUE_c05860

11. 5-carboxymethyl-2-hydroxymuconic-semialdehyde:NAD+ oxidoreductase (MNXR56603_i), EC 1.1.1.312, 1.2.1.45, 1.2.1.60
   2 H(+) + NADH(2-) + (3E)-5-oxopent-3-ene-1,2,5-tricarboxylate <-> 5-Carboxymethyl-2-hydroxymuconic semialdehyde + H2O + NAD(+)  (intracellular)
   Genes: ARUE_c40600

12. 5-carboxymethyl-2-hydroxymuconic-semialdehyde:NADP+ oxidoreductase (MNXR59642_i), EC 1.1.1.312, 1.2.1.45
   H(+) + H(+) + (3E)-5-oxopent-3-ene-1,2,5-tricarboxylate + NADPH <-> 5-Carboxymethyl-2-hydroxymuconic semialdehyde + H2O + NADP(+)  (intracellular)
   Genes: ARUE_c40600

13. Succinate-semialdehyde:NADP+ oxidoreductase (MNXR4910_i), EC 1.2.1.16, 1.2.1.79
   2 H(+) + succinate(2-) + NADPH <-> 4-oxobutanoate + H2O + NADP(+)  (intracellular)
   Genes: ARUE_c06180 or ARUE_c08110 or ARUE_c12680 or ARUE_c18110 or ARUE_c21110

14. 4-hydroxy-2-oxo-heptandioate succinate semialdehyde-lyase (pyruvate-forming) (MNXR59271_i), EC 4.1.2.-, 4.1.2.n4
   4-oxobutanoate + pyruvate <-> 4-hydroxy-2-ketopimelate  (intracellular)
   Genes: ARUE_c40570

15. R04895 (MNXR59732_i), EC 4.2.1.-
   2-oxohept-3-enedioate + H2O <-> 4-hydroxy-2-ketopimelate  (intracellular)
   Genes: ARUE_c40580

16. R04131 (MNXR59607_i), EC 4.2.1.-
   H2O + 2-Oxohept-3-enedioate <-> 4-hydroxy-2-ketopimelate  (intracellular)
   Genes: ARUE_c40580

17. 3-Maleylpyruvate cis-trans-isomerase (MNXR15471_i), EC 5.2.1.2, 5.2.1.4
   3-maleylpyruvate <-> 3-fumarylpyruvate  (intracellular)
   Genes: ARUE_c15500

Genes: ARUE_c41880, ARUE_c06180, ARUE_c08110, ARUE_c12680, ARUE_c18110, ARUE_c21110, ARUE_c06170, ARUE_c19430, ARUE_c32120, ARUE_c15500, ARUE_c05860, ARUE_c14760, ARUE_c40540, ARUE_c15160, ARUE_c40380, ARUE_c40580, ARUE_c40570, ARUE_c40600, ARUE_c05480, ARUE_c37570